Alanine and aspartate metabolism in Escherichia coli DEC13B
Subsystem of AGORA2 Escherichia coli DEC13B, a genome-scale metabolic model of Escherichia coli DEC13B, version 2.01. It holds 12 reactions and 17 genes.

1. Alanine Racemase (ALAR), EC 5.1.1.1
   L-alanine <-> D-alanine  (cytosol)
   Genes: 868197.3.1130.peg or 868197.3.4158.peg

2. D-alanine--D-alanine ligase (EC 6.3.2.4) (ALAALA)
   2 D-alanine + ATP -> ADP + D-Alanyl-D-alanine + proton + hydrogenphosphate  (cytosol)

3. D-Amino acid dehydrogenase (DAAD), EC 1.4.99.1
   D-alanine + Flavin adenine dinucleotide oxidized + Water -> Flavin adenine dinucleotide reduced + Ammonium + Pyruvate  (cytosol)
   Genes: WP_001266908.1 or BE67_RS16200

4. N-Acetyl-L-Aspartate Amidohydrolase (NACASPAH), EC 3.5.1.15
   N-acetyl-L-aspartate(2-) + Water -> Acetate + L-aspartate  (cytosol)
   Genes: BE67_RS13710

5. Argininosuccinate Synthase (ARGSS), EC 6.3.4.5
   L-aspartate + ATP + L-citrulline -> AMP + N(omega)-(L-Arginino)succinate + proton + Diphosphate  (cytosol)
   Genes: 868197.3.3219_23.peg

6. Argininosuccinate Lyase (ARGSL), EC 4.3.2.1
   N(omega)-(L-Arginino)succinate <-> L-arginine + Fumarate  (cytosol)
   Genes: 868197.3.1089_25.peg or 868197.3.4065_26.peg

7. Asparagine Synthase (Glutamine-Hydrolysing) (ASNS1), EC 6.3.5.4
   L-aspartate + ATP + L-glutamine + Water -> AMP + L-asparagine + L-glutamate + proton + Diphosphate  (cytosol)
   Genes: 868197.3.627_11.peg

8. L Aspartate ammonia ligase ADP forming (ASPNH4L)
   L-aspartate + ATP + Ammonium <-> ADP + L-asparagine + proton + hydrogenphosphate  (cytosol)
   Genes: BE67_RS07405

9. L-Asparagine Amidohydrolase / Cyanoamino Acid Metabolism / Nitrogen Metabolism Ec:3.5.1.1 Ec:3.5.1.38 (r0127)
   L-asparagine + Water -> L-aspartate + Ammonium  (cytosol)
   Genes: 868197.3.1671_16.peg or 868197.3.2949_15.peg

10. asparagine synthetase (ASNS2), EC 6.3.1.1
   L-aspartate + ATP + Ammonium -> AMP + L-asparagine + proton + Diphosphate  (cytosol)
   Genes: 868197.3.3810.peg

11. L-aspartase (ASPT), EC 4.3.1.1
   L-aspartate -> Fumarate + Ammonium  (cytosol)
   Genes: BE67_RS01445 or WP_000069437.1

12. Aspartate Transaminase (ASPTA), EC 2.6.1.1
   2-Oxoglutarate + L-aspartate <-> L-glutamate + Oxaloacetate  (cytosol)
   Genes: 868197.3.4451.peg or 868197.3.880.peg

Genes: 868197.3.1130.peg, 868197.3.4158.peg, 868197.3.1089_25.peg, 868197.3.4065_26.peg, 868197.3.3219_23.peg, 868197.3.627_11.peg, 868197.3.3810.peg, BE67_RS07405, BE67_RS01445, WP_000069437.1, 868197.3.4451.peg, 868197.3.880.peg, WP_001266908.1, BE67_RS16200, BE67_RS13710, 868197.3.1671_16.peg, 868197.3.2949_15.peg